1290.0 (lanl/friendlyNets): Folate biosynthesis
Organism: Staphylococcus hominis
16 reactions and 13 genes.
The model file names no subsystems; reactions are grouped by the subsystem or pathway that their identifiers have in BiGG, VMH, KEGG or MetaCyc, so a group may be only a fragment of its pathway.

reaction | equation | compartment | EC | gene rule | PMID
5,6,7,8-tetrahydrobiopterin:NAD+ oxidoreductase | Dihydrobiopterin + NADH + H+ <=> Tetrahydrobiopterin + NAD | cytosol | 1.5.1.34, 1.6.99.7 | QKW68174.1 or QKW68287.1 | -
5,6,7,8-tetrahydrobiopterin:NADP+ oxidoreductase | NADPH + H+ + Dihydrobiopterin <=> NADP + Tetrahydrobiopterin | cytosol | 1.5.1.34 | QKW68174.1 or QKW68287.1 | -
chorismate:L-glutamine aminotransferase | L-Glutamine + Chorismate <=> L-Glutamate + ADC | cytosol | 2.6.1.85 | QKW67806.1 or QKW67807.1 | -
7,8-dihydropteroate:L-glutamate ligase (ADP-forming) | ATP + L-Glutamate + Dihydropteroate => ADP + Phosphate + H+ + Dihydrofolate | cytosol | 6.3.2.12, 6.3.2.17 | QKW67034.1 and QKW67034.1 | -
Tetrahydrofolate:L-glutamate gamma-ligase (ADP-forming) | ATP + L-Glutamate + Tetrahydrofolate => THF-L-glutamate + ADP + Phosphate + H+ | cytosol | 6.3.2.17 | QKW67034.1 | -
4-amino-4-deoxychorismate pyruvate-lyase | ADC => Pyruvate + H+ + ABEE | cytosol | 4.1.3.38 | QKW67805.1 | -
2-amino-4-hydroxy-6-hydroxymethyl-7,8-dihydropteridine-diphosphate:4-aminobenzoate 2-amino-4-hydroxydihydropteridine-6-methenyltransferase | ABEE + 2-Amino-4-hydroxy-6-hydroxymethyl-7-8-dihydropteridinediphosphate => PPi + H+ + Dihydropteroate | cytosol | 2.5.1.15 | QKW67988.1 or QKW67990.1 | -
2-amino-4-hydroxy-6-hydroxymethyl-7,8-dihydropteridine:4-aminobenzoate 2-amino-4-hydroxydihydropteridine-6-methenyltransferase | ABEE + 6-hydroxymethyl dihydropterin <=> H2O + Dihydropteroate | cytosol | 2.5.1.15 | QKW67988.1 or QKW67990.1 | -
GTP 8,9-hydrolase | H2O + GTP => Formamidopyrimidine nucleoside triphosphate | cytosol | 3.5.4.16 | QKW67917.1 | -
formamidopyrimidine nucleoside triphosphate amidohydrolase | Formamidopyrimidine nucleoside triphosphate + H2O <=> 2,5-Diaminopyrimidine nucleoside triphosphate + Formate + H+ | cytosol | 3.5.4.16 | QKW67917.1 | -
2,5-Diaminopyrimidine nucleoside triphosphate mutase | 2,5-Diaminopyrimidine nucleoside triphosphate <=> 2,5-Diamino-6-(5'-triphosphoryl-3',4'-trihydroxy-2'-oxopentyl)- amino-4-oxopyrimidine | cytosol | 3.5.4.16 | QKW67917.1 | -
2-Amino-4-hydroxy-6-(erythro-1,2,3-trihydroxypropyl) dihydropteridine triphosphate hydrolase | 2,5-Diamino-6-(5'-triphosphoryl-3',4'-trihydroxy-2'-oxopentyl)- amino-4-oxopyrimidine => 7,8-Dihydroneopterin 3'-triphosphate + H2O | cytosol | 3.5.4.16 | QKW67917.1 or QKW67120.1 | -
2-Amino-4-hydroxy-6-(erythro-1,2,3-trihydroxypropyl) dihydropteridine triphosphate phosphohydrolase (alkaline optimum) | 3 H2O + 7,8-Dihydroneopterin 3'-triphosphate => 3 Phosphate + 3 H+ + Dihydroneopterin | cytosol | 3.1.3.1 | QKW66294.1 | -
2-amino-4-hydroxy-6-(D-erythro-1,2,3-trihydroxypropyl)-7,8-dihydropteridine glycolaldehyde-lyase | Dihydroneopterin <=> Glycolaldehyde + 6-hydroxymethyl dihydropterin | cytosol | 4.1.2.25 | QKW67989.1 | -
ATP:2-amino-4-hydroxy-6-hydroxymethyl-7,8-dihydropteridine 6'-pyrophosphotransferase | ATP + 6-hydroxymethyl dihydropterin => AMP + H+ + 2-Amino-4-hydroxy-6-hydroxymethyl-7-8-dihydropteridinediphosphate | cytosol | 2.7.6.3 | QKW67988.1 | -
7-aminomethyl-7-carbaguanine:NADP+ oxidoreductase | Base Q + 2 NADP <=> 7-Cyano-7-deazaguanine + 2 NADPH + 3 H+ | cytosol | 1.7.1.13 | QKW67791.1 | -